GeneralModel (HelikarLab/COMO): Thiamine metabolism
Organism: Homo sapiens
6 reactions and 2 genes.

1. Thiamin pyrophosphatase, mitochondrial (TDPm), EC 3.6.1.15
   H2O + Thiamine Diphosphate → H+ + Orthophosphate + Thiamin Monophosphate  (mitochondrion)

2. Thiamin pyrophosphatase (TDP), EC 3.6.1.15
   H2O + Thiamine Diphosphate → H+ + Orthophosphate + Thiamin Monophosphate  (cytoplasm)
   Note: _01-25-05 IT AMF

3. Thiamin phosphatase (THMP), EC 3.1.3.2
   H2O + Thiamin Monophosphate → Orthophosphate + Thiamin  (cytoplasm)
   Note: EC 3.1.3.- NCD

4. Thiamine diphosphokinase (TMDPK), EC 2.7.6.2
   ATP + Thiamin → AMP + H+ + Thiamine Diphosphate  (cytoplasm)
   Genes: TPK1

5. Thiamine diphosphate kinase (TMDPPK), EC 2.7.6.2
   ATP + Thiamine Diphosphate → ADP + Thiamine-Triphosphate  (cytoplasm)
   Note: also EC 2.7.6.2 - NCD

6. Thiamine-triphosphatase (THMTP), EC 3.6.1.28
   H2O + Thiamine-Triphosphate → H+ + Orthophosphate + Thiamine Diphosphate  (cytoplasm)
   Genes: THTPA

Genes: THTPA, TPK1